Pelethosoma_merdigallinarum_corn_gapFilled_adapted (ParkinsonLab/Chicken_microbiome): 8-amino-7-oxononanoate biosynthesis I
Organism: an organism or community that the file does not name
26 reactions and 1 gene.
The model file names no subsystems; reactions are grouped by the subsystem or pathway that their identifiers have in BiGG, VMH, KEGG or MetaCyc, so a group may be only a fragment of its pathway.

1. Butyryl-[acyl-carrier protein]:malonyl-CoA C-acyltransferase(decarboxylating, oxoacyl- and enoyl-reducing), EC 2.3.1.85, 2.3.1.86
   H+ + NADH + But-2-enoyl-[acyl-carrier protein] -> NAD + Butyryl-ACP  (cytosol)
   Genes: k141_293_10312_9491

2. butyryl-[acyl-carrier protein]:malonyl-[acyl-carrier-protein] C-acyltransferase (decarboxylating), EC 2.3.1.85, 2.3.1.86
   H+ + Butyryl-ACP + Malonyl-acyl-carrierprotein- -> CO2 + 3-Oxohexanoyl-[acp] + ACP  (cytosol)
   Genes: k141_293_10312_9491

3. (3R)-3-Hydroxyhexanoyl-[acyl-carrier-protein]:NADP+ oxidoreductase, EC 2.3.1.85, 2.3.1.86
   NADP + D-3-Hydroxyhexanoyl-[acp] <-> H+ + NADPH + 3-Oxohexanoyl-[acp]  (cytosol)
   Genes: k141_293_10312_9491

4. Dodecanoyl-[acyl-carrier protein]:malonyl-CoA C-acyltransferase(decarboxylating, oxoacyl- and enoyl-reducing), EC 2.3.1.85, 2.3.1.86
   H+ + NADH + (2E)-Dodecenoyl-[acp] -> NAD + Dodecanoyl-ACP  (cytosol)
   Genes: k141_293_10312_9491

5. dodecanoyl-[acyl-carrier-protein]:malonyl-[acyl-carrier-protein] C-acyltransferase (decarboxylating), EC 2.3.1.85, 2.3.1.86
   H+ + Dodecanoyl-ACP + Malonyl-acyl-carrierprotein- -> CO2 + 3-oxotetradecanoyl-acp + ACP  (cytosol)
   Genes: k141_293_10312_9491

6. (3R)-3-Hydroxytetradecanoyl-[acyl-carrier-protein]:NADP+ oxidoreductase, EC 2.3.1.85, 2.3.1.86
   NADP + HMA <-> H+ + NADPH + 3-oxotetradecanoyl-acp  (cytosol)
   Genes: k141_293_10312_9491

7. (3R)-3-Hydroxybutanoyl-[acyl-carrier-protein] hydro-lyase, EC 2.3.1.85, 2.3.1.86
   D-3-Hydroxyhexanoyl-[acp] <-> H2O + (2E)-Hexenoyl-[acp]  (cytosol)
   Genes: k141_293_10312_9491

8. Hexanoyl-[acyl-carrier protein]:malonyl-CoA C-acyltransferase(decarboxylating, oxoacyl- and enoyl-reducing), EC 2.3.1.85, 2.3.1.86
   H+ + NADH + (2E)-Hexenoyl-[acp] -> NAD + Hexanoyl-ACP  (cytosol)
   Genes: k141_293_10312_9491

9. hexanoyl-[acyl-carrier protein]:malonyl-[acyl-carrier-protein] C-acyltransferase (decarboxylating), EC 2.3.1.85, 2.3.1.86
   H+ + Hexanoyl-ACP + Malonyl-acyl-carrierprotein- -> CO2 + 3-oxooctanoyl-acp + ACP  (cytosol)
   Genes: k141_293_10312_9491

10. (3R)-3-Hydroxyoctanoyl-[acyl-carrier-protein]:NADP+ oxidoreductase, EC 2.3.1.85, 2.3.1.86
   NADP + (R)-3-Hydroxyoctanoyl-[acyl-carrier protein] <-> H+ + NADPH + 3-oxooctanoyl-acp  (cytosol)
   Genes: k141_293_10312_9491

11. (3R)-3-Hydroxypalmitoyl-[acyl-carrier-protein] hydro-lyase, EC 2.3.1.85, 2.3.1.86
   R-3-hydroxypalmitoyl-acyl-carrierprotein- <-> H2O + (2E)-Hexadecenoyl-[acp]  (cytosol)
   Genes: k141_293_10312_9491

12. Hexadecanoyl-[acyl-carrier protein]:malonyl-CoA C-acyltransferase(decarboxylating, oxoacyl- and enoyl-reducing), EC 2.3.1.85, 2.3.1.86
   H+ + NADH + (2E)-Hexadecenoyl-[acp] -> NAD + hexadecanoyl-acp  (cytosol)
   Genes: k141_293_10312_9491

13. (3R)-3-Hydroxybutanoyl-[acyl-carrier-protein] hydro-lyase, EC 2.3.1.85, 2.3.1.86
   (R)-3-Hydroxyoctanoyl-[acyl-carrier protein] -> H2O + (2E)-Octenoyl-[acp]  (cytosol)
   Genes: k141_293_10312_9491

14. Octanoyl-[acyl-carrier protein]:malonyl-CoA C-acyltransferase(decarboxylating, oxoacyl- and enoyl-reducing), EC 2.3.1.85, 2.3.1.86
   H+ + NADH + (2E)-Octenoyl-[acp] -> NAD + Octanoyl-ACP  (cytosol)
   Genes: k141_293_10312_9491

15. Octanoyl-[acyl-carrier protein]:malonyl-[acyl-carrier-protein] C-acyltransferase (decarboxylating), EC 2.3.1.85, 2.3.1.86
   H+ + Octanoyl-ACP + Malonyl-acyl-carrierprotein- -> CO2 + 3-oxodecanoyl-acp + ACP  (cytosol)
   Genes: k141_293_10312_9491

16. (3R)-3-Hydroxydecanoyl-[acyl-carrier-protein]:NADP+ oxidoreductase, EC 2.3.1.85, 2.3.1.86
   H+ + NADPH + 3-oxodecanoyl-acp -> NADP + (R)-3-Hydroxydecanoyl-[acyl-carrier protein]  (cytosol)
   Genes: k141_293_10312_9491

17. (3R)-3-Hydroxybutanoyl-[acyl-carrier-protein] hydro-lyase, EC 2.3.1.85, 2.3.1.86
   (R)-3-Hydroxydecanoyl-[acyl-carrier protein] <-> H2O + (2E)-Decenoyl-[acp]  (cytosol)
   Genes: k141_293_10312_9491

18. Decanoyl-[acyl-carrier protein]:malonyl-CoA C-acyltransferase(decarboxylating, oxoacyl- and enoyl-reducing), EC 2.3.1.85, 2.3.1.86
   H+ + NADH + (2E)-Decenoyl-[acp] -> NAD + Decanoyl-ACP  (cytosol)
   Genes: k141_293_10312_9491

19. Decanoyl-[acyl-carrier protein]:malonyl-[acyl-carrier-protein] C-acyltransferase (decarboxylating), EC 2.3.1.85, 2.3.1.86
   H+ + Decanoyl-ACP + Malonyl-acyl-carrierprotein- -> CO2 + 3-oxododecanoyl-acp + ACP  (cytosol)
   Genes: k141_293_10312_9491

20. (3R)-3-Hydroxydodecanoyl-[acyl-carrier-protein]:NADP+ oxidoreductase, EC 2.3.1.85, 2.3.1.86
   NADP + D-3-Hydroxydodecanoyl-[acp] <-> H+ + NADPH + 3-oxododecanoyl-acp  (cytosol)
   Genes: k141_293_10312_9491

21. (3R)-3-Hydroxypalmitoyl-[acyl-carrier-protein] hydro-lyase, EC 2.3.1.85, 2.3.1.86
   HMA <-> H2O + (2E)-Tetradecenoyl-[acp]  (cytosol)
   Genes: k141_293_10312_9491

22. Tetradecanoyl-[acyl-carrier protein]:malonyl-CoA C-acyltransferase(decarboxylating, oxoacyl- and enoyl-reducing), EC 2.3.1.85, 2.3.1.86
   H+ + NADH + (2E)-Tetradecenoyl-[acp] -> NAD + Myristoyl-ACP  (cytosol)
   Genes: k141_293_10312_9491

23. Tetradecanoyl-[acyl-carrier protein]:malonyl-[acyl-carrier-protein] C-acyltransferase (decarboxylating), EC 2.3.1.85, 2.3.1.86
   H+ + Myristoyl-ACP + Malonyl-acyl-carrierprotein- -> CO2 + 3-oxohexadecanoyl-acp + ACP  (cytosol)
   Genes: k141_293_10312_9491

24. (3R)-3-Hydroxypalmitoyl-[acyl-carrier-protein]:NADP+ oxidoreductase, EC 2.3.1.85, 2.3.1.86
   NADP + R-3-hydroxypalmitoyl-acyl-carrierprotein- <-> H+ + NADPH + 3-oxohexadecanoyl-acp  (cytosol)
   Genes: k141_293_10312_9491

25. (3R)-3-Hydroxybutanoyl-[acyl-carrier protein]:NADP+ oxidoreductase, EC 2.3.1.85, 2.3.1.86
   NADP + (R)-3-Hydroxybutanoyl-[acyl-carrier protein] <-> H+ + NADPH + Acetoacetyl-ACP  (cytosol)
   Genes: k141_293_10312_9491

26. Acyl-[acyl-carrier-protein]:malonyl-[acyl-carrier-protein] C-acyltransferase (decarboxylating), EC 2.3.1.85, 2.3.1.86
   H+ + Malonyl-acyl-carrierprotein- + Acetyl-ACP -> CO2 + Acetoacetyl-ACP + ACP  (cytosol)
   Genes: k141_293_10312_9491